Lactobacillus plantarum strain Nizo2260 (Tjmoutinho/Lactobacillus): Carbon fixation in photosynthetic organisms
Organism: Lactiplantibacillus plantarum
4 reactions and 6 genes.
The model file names no subsystems; reactions are grouped by the subsystem or pathway that their identifiers have in BiGG, VMH, KEGG or MetaCyc, so a group may be only a fragment of its pathway.

1. Sedoheptulose 1,7-bisphosphate D-glyceraldehyde-3-phosphate-lyase (rxn01334_c), EC 4.1.2.-, 4.1.2.13
   Sedoheptulose 1,7-bisphosphate <=> Glycerone-phosphate + D-Erythrose4-phosphate  (cytosol)
   Genes: 1590_._235_._peg_._1993

2. D-Fructose 6-phosphate:D-glyceraldehyde-3-phosphate glycolaldehyde transferase (rxn00785_c), EC 2.2.1.1
   D-fructose-6-phosphate + Glyceraldehyde3-phosphate <=> D-Xylulose5-phosphate + D-Erythrose4-phosphate  (cytosol)
   Genes: 1590_._235_._peg_._2562 or 1590_._235_._peg_._3113

3. Sedoheptulose 1,7-bisphosphate 1-phosphohydrolase (rxn01345_c), EC 3.1.3.11, 3.1.3.37
   H2O + Sedoheptulose 1,7-bisphosphate => Phosphate + Sedoheptulose7-phosphate  (cytosol)
   Genes: 1590_._235_._peg_._2305

4. D-fructose-6-phosphate D-erythrose-4-phosphate-lyase (adding phosphate; acetyl-phosphate-forming) (rxn00548_c), EC 4.1.2.22
   Phosphate + D-fructose-6-phosphate => H2O + Acetylphosphate + D-Erythrose4-phosphate  (cytosol)
   Genes: 1590_._235_._peg_._2379 or 1590_._235_._peg_._2550

Genes: 1590_._235_._peg_._1993, 1590_._235_._peg_._2305, 1590_._235_._peg_._2379, 1590_._235_._peg_._2550, 1590_._235_._peg_._2562, 1590_._235_._peg_._3113